A KEGG organism pathway
Organism: Candidatus Uabimicrobium amorphum (Prokaryotes > Bacteria > Planctomycetota > Uabimicrobium)
The steps and any description are KEGG's general ones. This genome's genes are matched to them by orthology.

[Reaction sequence 1]
(1) UMP <=> UDP. ATP + UMP <=> ADP + UDP (R00158, EC 2.7.4.22). Catalysed by uridylate kinase: UABAM_03905.
(2) UDP <=> UTP. ATP + UDP <=> ADP + UTP (R00156, EC 2.7.4.6). Catalysed by nucleoside-diphosphate kinase: UABAM_04500.
(3) UTP => CTP. ATP + UTP + Ammonia <=> ADP + Orthophosphate + CTP (R00571, EC 6.3.4.2). Catalysed by CTP synthase: UABAM_05827. Alternatively: ATP + UTP + L-Glutamine + H2O <=> ADP + Orthophosphate + CTP + L-Glutamate (R00573, EC 6.3.4.2). Catalysed by CTP synthase: UABAM_05827.
(4) CTP <=> CDP. ATP + CDP <=> ADP + CTP (R00570, EC 2.7.4.6). Catalysed by nucleoside-diphosphate kinase: UABAM_04500.

[Reaction sequence 2]
(1) IMP => N6-(1,2-Dicarboxyethyl)-AMP. GTP + IMP + L-Aspartate <=> GDP + Orthophosphate + N6-(1,2-Dicarboxyethyl)-AMP (R01135, EC 6.3.4.4). Catalysed by adenylosuccinate synthase: UABAM_05692, UABAM_06363.
(2) N6-(1,2-Dicarboxyethyl)-AMP => AMP. N6-(1,2-Dicarboxyethyl)-AMP <=> Fumarate + AMP (R01083, EC 4.3.2.2). Catalysed by adenylosuccinate lyase: UABAM_02332.
(3) AMP <=> ADP. ATP + AMP <=> 2 ADP (R00127, EC 2.7.4.3). Catalysed by adenylate kinase: UABAM_02258, UABAM_03973.
(4) ADP <=> ATP. ATP + NDP <=> ADP + Nucleoside triphosphate (R00331, EC 2.7.4.6). Catalysed by nucleoside-diphosphate kinase: UABAM_04500.

[Reaction sequence 3]
(1) ADP => dADP. dADP + Thioredoxin disulfide + H2O <=> Thioredoxin + ADP (R02017, EC 1.17.4.1). Catalysed by ribonucleoside-diphosphate reductase alpha chain: UABAM_02702.
(2) dADP <=> dATP. ATP + dADP <=> ADP + dATP (R01137, EC 2.7.4.6). Catalysed by nucleoside-diphosphate kinase: UABAM_04500.
(3) New starting compound: GDP => dGDP. dGDP + Thioredoxin disulfide + H2O <=> GDP + Thioredoxin (R02019, EC 1.17.4.1). Catalysed by ribonucleoside-diphosphate reductase alpha chain: UABAM_02702.
(4) dGDP <=> dGTP. ATP + dGDP <=> ADP + dGTP (R01857, EC 2.7.4.6). Catalysed by nucleoside-diphosphate kinase: UABAM_04500.
(5) New starting compound: CDP => dCDP. dCDP + Thioredoxin disulfide + H2O <=> Thioredoxin + CDP (R02024, EC 1.17.4.1). Catalysed by ribonucleoside-diphosphate reductase alpha chain: UABAM_02702.
(6) dCDP <=> dCTP. ATP + dCDP <=> ADP + dCTP (R02326, EC 2.7.4.6). Catalysed by nucleoside-diphosphate kinase: UABAM_04500.
(7) New starting compound: UDP <=> dUDP. dUDP + Thioredoxin disulfide + H2O <=> Thioredoxin + UDP (R02018, EC 1.17.4.1). Catalysed by ribonucleoside-diphosphate reductase alpha chain: UABAM_02702.
(8) dUDP <=> dUTP. ATP + dUDP <=> ADP + dUTP (R02331, EC 2.7.4.6). Catalysed by nucleoside-diphosphate kinase: UABAM_04500.

[Reaction sequence 4]
(1) UDP <=> dUDP. Reaction R02018 (UABAM_02702), as in step 7 of reaction sequence 3.
(2) dUDP <=> dUTP. Reaction R02331 (UABAM_04500), as in step 8 of reaction sequence 3.
(3) dUTP => dUMP. dUTP + H2O <=> dUMP + Diphosphate (R02100, EC 3.6.1.23). Catalysed by dUTP diphosphatase: UABAM_02700.
(4) dUMP => dTMP. 5,10-Methylenetetrahydrofolate + dUMP + NADPH + H+ <=> Tetrahydrofolate + dTMP + NADP+ (R06613, EC 2.1.1.148). Catalysed by thymidylate synthase (FAD): UABAM_02701.
(5) dTMP => dTDP. ATP + dTMP <=> ADP + dTDP (R02094, EC 2.7.4.9). Catalysed by dTMP kinase: UABAM_01603, UABAM_01696.
(6) dTDP <=> dTTP. ATP + dTDP <=> ADP + dTTP (R02093, EC 2.7.4.6). Catalysed by nucleoside-diphosphate kinase: UABAM_04500.

[Reaction sequence 5 (genes listed for only part of it)]
(1) AMP => IMP. Reaction R00181. No gene is listed for this step.
(2) IMP => Inosine. IMP + H2O <=> Inosine + Orthophosphate (R01126, EC 3.1.3.5). Catalysed by 5'/3'-nucleotidase: UABAM_06244; 5'-nucleotidase / UDP-sugar diphosphatase: UABAM_00289, UABAM_02506.
(3) From the substrate of step 1: AMP => Adenosine. AMP + H2O <=> Adenosine + Orthophosphate (R00183, EC 3.1.3.5). Catalysed by 5'/3'-nucleotidase: UABAM_06244; 5'-nucleotidase / UDP-sugar diphosphatase: UABAM_00289, UABAM_02506.
(4) Adenosine => Inosine. Adenosine + H2O <=> Inosine + Ammonia (R01560, EC 3.5.4.4). Catalysed by adenosine deaminase: UABAM_05265, UABAM_06445.
(5) Inosine <=> Hypoxanthine. Inosine + Orthophosphate <=> Hypoxanthine + alpha-D-Ribose 1-phosphate (R01863, EC 2.4.2.1). Catalysed by purine-nucleoside phosphorylase: UABAM_05883.
(6) Hypoxanthine => Xanthine. Hypoxanthine + NAD+ + H2O <=> Xanthine + NADH + H+ (R01768, EC 1.17.1.4). Catalysed by xanthine dehydrogenase YagR molybdenum-binding subunit: UABAM_02908; xanthine dehydrogenase YagS FAD-binding subunit: UABAM_02907.
(7) Xanthine => Urate. Xanthine + NAD+ + H2O <=> Urate + NADH + H+ (R02103, EC 1.17.1.4). Catalysed by xanthine dehydrogenase YagR molybdenum-binding subunit: UABAM_02908; xanthine dehydrogenase YagS FAD-binding subunit: UABAM_02907.

[Reaction sequence 6 (genes listed for only part of it)]
(1) IMP => Xanthosine 5'-phosphate. Reaction R01130. No gene is listed for this step.
(2) Xanthosine 5'-phosphate => GMP. Reaction R01230 or R01231. No gene is listed for this step.
(3) GMP <=> GDP. ATP + GMP <=> ADP + GDP (R00332, EC 2.7.4.8). Catalysed by guanylate kinase: UABAM_01916.
(4) GDP <=> GTP. ATP + GDP <=> ADP + GTP (R00330, EC 2.7.4.6). Catalysed by nucleoside-diphosphate kinase: UABAM_04500.

[Reaction sequence 7 (genes listed for only part of it)]
(1) GMP => Guanosine. GMP + H2O <=> Guanosine + Orthophosphate (R01227, EC 3.1.3.5). Catalysed by 5'/3'-nucleotidase: UABAM_06244; 5'-nucleotidase / UDP-sugar diphosphatase: UABAM_00289, UABAM_02506.
(2) Guanosine <=> Guanine. Guanosine + Orthophosphate <=> Guanine + alpha-D-Ribose 1-phosphate (R02147, EC 2.4.2.1). Catalysed by purine-nucleoside phosphorylase: UABAM_05883.
(3) Guanine => Xanthine. Reaction R01676. No gene is listed for this step.
(4) Xanthine => Urate. Reaction R02103 (UABAM_02908, UABAM_02907), as in step 7 of reaction sequence 5.

[Further reactions]
Adenine => Hypoxanthine. Adenine + H2O <=> Hypoxanthine + Ammonia (R01244, EC 3.5.4.2). Catalysed by adenine deaminase: UABAM_00317.
Hypoxanthine => IMP. IMP + Diphosphate <=> Hypoxanthine + 5-Phospho-alpha-D-ribose 1-diphosphate (R01132, EC 2.4.2.8). Catalysed by hypoxanthine phosphoribosyltransferase: UABAM_00165.
dGMP => Deoxyguanosine. dGMP + H2O <=> Deoxyguanosine + Orthophosphate (R01968, EC 3.1.3.5). Catalysed by 5'/3'-nucleotidase: UABAM_06244; 5'-nucleotidase / UDP-sugar diphosphatase: UABAM_00289, UABAM_02506.
Deoxyguanosine <=> Guanine. Deoxyguanosine + Orthophosphate <=> Guanine + 2-Deoxy-D-ribose 1-phosphate (R01969, EC 2.4.2.1). Catalysed by purine-nucleoside phosphorylase: UABAM_05883.
Guanine => GMP. GMP + Diphosphate <=> Guanine + 5-Phospho-alpha-D-ribose 1-diphosphate (R01229, EC 2.4.2.8). Catalysed by hypoxanthine phosphoribosyltransferase: UABAM_00165.
dGMP <=> dGDP. ATP + dGMP <=> ADP + dGDP (R02090, EC 2.7.4.8). Catalysed by guanylate kinase: UABAM_01916.
Uracil => UMP. UMP + Diphosphate <=> Uracil + 5-Phospho-alpha-D-ribose 1-diphosphate (R00966, EC 2.4.2.9). Catalysed by uracil phosphoribosyltransferase: UABAM_06121; pyrimidine operon attenuation protein / uracil phosphoribosyltransferase: UABAM_01283.
UMP => Uridine. UMP + H2O <=> Uridine + Orthophosphate (R00963, EC 3.1.3.5). Catalysed by 5'/3'-nucleotidase: UABAM_06244; 5'-nucleotidase / UDP-sugar diphosphatase: UABAM_00289, UABAM_02506.
Uridine => UMP. ATP + Uridine <=> ADP + UMP (R00964, EC 2.7.1.48). Catalysed by uridine kinase: UABAM_04408.
Uridine => UMP. GTP + Uridine <=> GDP + UMP (R00968, EC 2.7.1.48). Catalysed by uridine kinase: UABAM_04408.
Uridine <=> Uracil. Uridine + Orthophosphate <=> Uracil + alpha-D-Ribose 1-phosphate (R01876, EC 2.4.2.3). Catalysed by uridine phosphorylase: UABAM_03817.
CMP => Cytidine. CMP + H2O <=> Cytidine + Orthophosphate (R00511, EC 3.1.3.5). Catalysed by 5'/3'-nucleotidase: UABAM_06244; 5'-nucleotidase / UDP-sugar diphosphatase: UABAM_00289, UABAM_02506.
Cytidine => CMP. ATP + Cytidine <=> ADP + CMP (R00513, EC 2.7.1.48). Catalysed by uridine kinase: UABAM_04408.
CMP <=> CDP. ATP + CMP <=> ADP + CDP (R00512, EC 2.7.4.25). Catalysed by CMP/dCMP kinase: UABAM_04085.
Cytidine => CMP. GTP + Cytidine <=> GDP + CMP (R00517, EC 2.7.1.48). Catalysed by uridine kinase: UABAM_04408.
Cytidine => Uridine. Cytidine + H2O <=> Uridine + Ammonia (R01878, EC 3.5.4.5). Catalysed by cytidine deaminase: UABAM_00971, UABAM_01470.
dUMP => dUDP. ATP + dUMP <=> ADP + dUDP (R02098, EC 2.7.4.9). Catalysed by dTMP kinase: UABAM_01603, UABAM_01696.
dUMP => Deoxyuridine. dUMP + H2O <=> Deoxyuridine + Orthophosphate (R02102, EC 3.1.3.5). Catalysed by 5'/3'-nucleotidase: UABAM_06244; 5'-nucleotidase / UDP-sugar diphosphatase: UABAM_00289, UABAM_02506.
Deoxyuridine => dUMP. ATP + Deoxyuridine <=> ADP + dUMP (R02099, EC 2.7.1.21). Catalysed by thymidine kinase: UABAM_06249.
dCMP => Deoxycytidine. dCMP + H2O <=> Deoxycytidine + Orthophosphate (R01664, EC 3.1.3.5). Catalysed by 5'/3'-nucleotidase: UABAM_06244; 5'-nucleotidase / UDP-sugar diphosphatase: UABAM_00289, UABAM_02506.
dCMP <=> dCDP. ATP + dCMP <=> ADP + dCDP (R01665, EC 2.7.4.25). Catalysed by CMP/dCMP kinase: UABAM_04085.
Deoxycytidine => Deoxyuridine. Deoxycytidine + H2O <=> Deoxyuridine + Ammonia (R02485, EC 3.5.4.5). Catalysed by cytidine deaminase: UABAM_00971, UABAM_01470.
dCTP => dUTP. dCTP + H2O <=> dUTP + Ammonia (R02325, EC 3.5.4.13). Catalysed by dCTP deaminase: UABAM_06047.
dTMP => Thymidine. dTMP + H2O <=> Thymidine + Orthophosphate (R01569, EC 3.1.3.5). Catalysed by 5'/3'-nucleotidase: UABAM_06244; 5'-nucleotidase / UDP-sugar diphosphatase: UABAM_00289, UABAM_02506.
Thymidine => dTMP. ATP + Thymidine <=> ADP + dTMP (R01567, EC 2.7.1.21). Catalysed by thymidine kinase: UABAM_06249.
dTTP => dTMP. dTTP + H2O <=> dTMP + Diphosphate (R11323, EC 3.6.1.-). Catalysed by nucleoside triphosphate pyrophosphatase: UABAM_02395.
Adenosine <=> AMP. ATP + Adenosine <=> ADP + AMP (R00185, EC 2.7.1.20). Catalysed by adenosine kinase: UABAM_00126.
Adenosine <=> Adenine. Adenosine + Orthophosphate <=> Adenine + alpha-D-Ribose 1-phosphate (R01561, EC 2.4.2.1). Catalysed by purine-nucleoside phosphorylase: UABAM_05883.
Xanthine => Xanthosine 5'-phosphate. Xanthosine 5'-phosphate + Diphosphate <=> Xanthine + 5-Phospho-alpha-D-ribose 1-diphosphate (R02142, EC 2.4.2.8). Catalysed by hypoxanthine phosphoribosyltransferase: UABAM_00165.
Xanthosine 5'-phosphate => Xanthosine. Xanthosine 5'-phosphate + H2O <=> Xanthosine + Orthophosphate (R02719, EC 3.1.3.5). Catalysed by 5'/3'-nucleotidase: UABAM_06244; 5'-nucleotidase / UDP-sugar diphosphatase: UABAM_00289, UABAM_02506.
Xanthosine <=> Xanthine. Xanthosine + Orthophosphate <=> Xanthine + alpha-D-Ribose 1-phosphate (R02297, EC 2.4.2.1). Catalysed by purine-nucleoside phosphorylase: UABAM_05883.
ATP => ADP. ATP + H2O <=> ADP + Orthophosphate (R00086, EC 3.6.1.15). Catalysed by nucleoside-triphosphatase: UABAM_04273.
ATP => dATP. ATP + Formate <=> dATP + CO2 + H2O (R11634, EC 1.1.98.6). Catalysed by ribonucleoside-triphosphate reductase (formate): UABAM_03262.
GTP => dGTP. GTP + Formate <=> dGTP + CO2 + H2O (R11633, EC 1.1.98.6). Catalysed by ribonucleoside-triphosphate reductase (formate): UABAM_03262.
UTP => UMP. UTP + H2O <=> UMP + Diphosphate (R00662, EC 3.6.1.-). Catalysed by nucleoside triphosphate pyrophosphatase: UABAM_02395.
UTP => dUTP. UTP + Formate <=> dUTP + CO2 + H2O (R11635, EC 1.1.98.6). Catalysed by ribonucleoside-triphosphate reductase (formate): UABAM_03262.
CTP => CMP. CTP + H2O <=> CMP + Diphosphate (R00515, EC 3.6.1.-). Catalysed by nucleoside triphosphate pyrophosphatase: UABAM_02395.
CTP => dCTP. CTP + Formate <=> dCTP + CO2 + H2O (R11636, EC 1.1.98.6). Catalysed by ribonucleoside-triphosphate reductase (formate): UABAM_03262.
XTP => Xanthosine 5'-phosphate. XTP + H2O <=> Xanthosine 5'-phosphate + Diphosphate (R02720, EC 3.6.1.66). Catalysed by XTP/dITP diphosphohydrolase: UABAM_00281.
dIDP <=> dITP. ATP + dIDP <=> ADP + dITP (R03530, EC 2.7.4.6). Catalysed by nucleoside-diphosphate kinase: UABAM_04500.
dITP => 2'-Deoxyinosine 5'-phosphate. dITP + H2O <=> 2'-Deoxyinosine 5'-phosphate + Diphosphate (R03531, EC 3.6.1.66). Catalysed by XTP/dITP diphosphohydrolase: UABAM_00281.
2'-Deoxyinosine 5'-phosphate => Deoxyinosine. 2'-Deoxyinosine 5'-phosphate + H2O <=> Deoxyinosine + Orthophosphate (R12958, EC 3.1.3.5). Catalysed by 5'/3'-nucleotidase: UABAM_06244; 5'-nucleotidase / UDP-sugar diphosphatase: UABAM_00289, UABAM_02506.
Deoxyinosine <=> Hypoxanthine. Deoxyinosine + Orthophosphate <=> Hypoxanthine + 2-Deoxy-D-ribose 1-phosphate (R02748, EC 2.4.2.1). Catalysed by purine-nucleoside phosphorylase: UABAM_05883.
IDP <=> ITP. ATP + IDP <=> ADP + ITP (R00722, EC 2.7.4.6). Catalysed by nucleoside-diphosphate kinase: UABAM_04500.
dAMP <=> dADP. ATP + dAMP <=> ADP + dADP (R01547, EC 2.7.4.3). Catalysed by adenylate kinase: UABAM_02258, UABAM_03973.
dAMP => Deoxyadenosine. dAMP + H2O <=> Deoxyadenosine + Orthophosphate (R02088, EC 3.1.3.5). Catalysed by 5'/3'-nucleotidase: UABAM_06244; 5'-nucleotidase / UDP-sugar diphosphatase: UABAM_00289, UABAM_02506.
Deoxyadenosine => Deoxyinosine. Deoxyadenosine + H2O <=> Deoxyinosine + Ammonia (R02556, EC 3.5.4.4). Catalysed by adenosine deaminase: UABAM_05265, UABAM_06445.
Deoxyadenosine <=> Adenine. Deoxyadenosine + Orthophosphate <=> Adenine + 2-Deoxy-D-ribose 1-phosphate (R02557, EC 2.4.2.1). Catalysed by purine-nucleoside phosphorylase: UABAM_05883.

Name of this pathway: Nucleotide metabolism - Candidatus Uabimicrobium amorphum
KEGG pathway uam01232
Class: Pathway map

[Modules complete in this genome]
Adenine ribonucleotide biosynthesis, IMP => ADP,ATP (M00049)
Pyrimidine ribonucleotide biosynthesis, UMP => UDP/UTP,CDP/CTP (M00052)
